The Consensus Genome-Scale Metabolic Model of Yeast (SchubertP/DeleteriousGenes): Citrate cycle (TCA cycle)
Organism: Saccharomyces cerevisiae S288C
21 reactions and 26 genes.

reaction | equation | compartment | EC | gene rule | PMID
ACONTa: citrate to cis-aconitate(3-), cytoplasmic | citrate <-> cis-aconitate + H2O | cytoplasm | 4.2.1.3 | ACO1 | 15975908
ACONTb: cis-aconitate(3-) to isocitrate | cis-aconitate + H2O <-> isocitrate | cytoplasm | 4.2.1.3 | ACO1 | 15975908
ICDHyr: isocitrate dehydrogenase (NADP) | isocitrate + NADP(+) <-> 2-oxoglutarate + CO2 + NADPH | cytoplasm | 1.1.1.42 | IDP2 | 9175438
FUM: fumarase, cytoplasmic | fumarate + H2O <-> (S)-malate | cytoplasm | 4.2.1.2 | FUM1 | 11585823, 20231875
MDH: malate dehydrogenase, cytoplasmic | (S)-malate + NAD <-> H+ + NADH + oxaloacetate | cytoplasm | 1.1.1.37 | MDH2 | 11914276
ICDHyp: isocitrate dehydrogenase (NADP+), peroxisomal | isocitrate + NADP(+) -> 2-oxoglutarate + CO2 + NADPH | peroxisome | 1.1.1.42 | IDP3 | 9175438
MDHp: malate dehydrogenase, peroxisomal | (S)-malate + NAD <-> H+ + NADH + oxaloacetate | peroxisome | 1.1.1.37 | MDH3 | 9175438
CSp: citrate synthase, peroxisomal | acetyl-CoA + H2O + oxaloacetate -> citrate + CoA + H+ | peroxisome | 2.3.3.16 | CIT2 | 10587442
ACN_a_m: citrate to cis-aconitate(3-) | citrate <-> cis-aconitate + H2O | mitochondrion | 4.2.1.3 | ACO1 | 21623372
ACN_b_m: cis-aconitate(3-) to isocitrate | cis-aconitate + H2O <-> isocitrate | mitochondrion | 4.2.1.3 | ACO1 | 21623372
ICDHxm: isocitrate dehydrogenase (NAD+) | isocitrate + NAD -> 2-oxoglutarate + CO2 + NADH | mitochondrion | 1.1.1.41 | IDH1 and IDH2 | 1644826
AKGDam: oxoglutarate dehydrogenase (lipoamide) | 2-oxoglutarate + H+ + lipoamide + 0.0001 alpha-ketogluterate dehydrogenase E2 N6-dihydrolipoyl-L-lysine -> CO2 + S(8)-succinyldihydrolipoamide | mitochondrion | 1.2.4.2, 1.8.1.4, 2.3.1.61 | (KGD2 and LPD1 and KGD4 and KGD1) or (KGD2 and LPD1 and KGD1) | 10224250
AKGDbm: oxoglutarate dehydrogenase (dihydrolipoamide S-succinyltransferase) | CoA + S(8)-succinyldihydrolipoamide + 0.0001 alpha-ketogluterate dehydrogenase E2 N6-dihydrolipoyl-L-lysine -> dihydrolipoamide + succinyl-CoA | mitochondrion | 1.2.4.2, 1.8.1.4, 2.3.1.61 | (KGD2 and LPD1 and KGD4 and KGD1) or (KGD2 and LPD1 and KGD1) | 2178788
SUCOASm: succinate-CoA ligase (ADP-forming) | ADP + phosphate + succinyl-CoA -> ATP + CoA + succinate | mitochondrion | 6.2.1.5 | LSC2 and LSC1 | 9874242
FRDm: fumarate reductase | FADH2 + fumarate <-> FAD + succinate | mitochondrion | 1.3.1.6 | FRD1 | 22672422, 8946166, 9587404
SUCD2_u6m: succinate dehydrogenase (ubiquinone-6) | succinate + ubiquinone-6 <-> fumarate + ubiquinol-6 | mitochondrion | 1.3.5.1 | (SDH4 and SDH9 and SDH3 and SDH2) or (SDH4 and SDH3 and SDH1 and SDH2) or (SDH9 and SDH3 and SDH2 and SHH4) | 9929002
FUMm: fumarase | fumarate + H2O <-> (S)-malate | mitochondrion | 4.2.1.2 | FUM1 | 9627400
MDHm: malate dehydrogenase | (S)-malate + NAD <-> H+ + NADH + oxaloacetate | mitochondrion | 1.1.1.37 | MDH1 | 9175438
CSm: citrate synthase | acetyl-CoA + H2O + oxaloacetate -> citrate + CoA + H+ | mitochondrion | 2.3.3.1 | CIT1 or CIT3 | 9140965
AKGDm: 2-oxoglutarate dehydrogenase (mitochondrial) | 2-oxoglutarate + CoA + NAD + 0.0001 alpha-ketogluterate dehydrogenase E2 N6-dihydrolipoyl-L-lysine -> succinyl-CoA + NADH + CO2 | mitochondrion | 1.2.1.52, 1.2.4.2, 1.8.1.4 | KGD2 and LPD1 and KGD1 and KGD4 | -
ICDHym: isocitrate dehydrogenase | isocitrate + NADP(+) -> 2-oxoglutarate + CO2 + NADPH | mitochondrion | 1.1.1.42 | IDP1 | 1989987, 8099357

Genes: ACO1, KGD2, LPD1, KGD4, KGD1, CIT1, CIT3, CIT2, FRD1, FUM1, IDH1, IDH2, IDP1, IDP3, IDP2, MDH2, MDH1, MDH3, SDH4, SDH9, SDH3, SDH2, SDH1, SHH4, LSC2, LSC1